Nitrosomonas_europaea_ATCC_19718_SEED_model (chaplenf/microBiome-v3.4): Methane metabolism
Organism: Nitrosomonas europaea ATCC 19718
4 reactions and 3 genes.
The model file names no subsystems; reactions are grouped by the subsystem or pathway that their identifiers have in BiGG, VMH, KEGG or MetaCyc, so a group may be only a fragment of its pathway.

1. S-Formylglutathione Ligase (rxn00377), EC 3.1.2.12
   H2O + S-Formylglutathione => GSH + Formate + H+  (cytosol)

2. D-Fructose-1,6-bisphosphate 1-phosphohydrolase (rxn00549), EC 3.1.3.11
   H2O + D-fructose-1,6-bisphosphate => Phosphate + H+ + D-fructose-6-phosphate  (cytosol)
   Genes: peg.505

3. ATP:D-fructose-6-phosphate 1-phosphotransferase (rxn00545), EC 2.7.1.11
   ATP + D-fructose-6-phosphate <=> ADP + D-fructose-1,6-bisphosphate  (cytosol)
   Genes: peg.1855

4. D-Fructose-1,6-bisphosphate D-glyceraldehyde-3-phosphate-lyase (rxn00786), EC 4.1.2.13
   D-fructose-1,6-bisphosphate <=> Glycerone-phosphate + Glyceraldehyde3-phosphate  (cytosol)
   Genes: peg.310